One subsystem of Pseudogracilibacillus_sp_MAG_01_testmultiplegenomes (TheMEMOLab/SalmonMicrobialGenomeAtlas_SMGA), a genome-scale metabolic model of an organism or community that the file does not name: 8 reactions and 5 genes.

- 5-amino-1-(5-phospho-D-ribosyl)imidazole + H2O + NAD+ → 4-Amino-2-methyl-5-phosphomethylpyrimidine + 2 Formate + 3 H+ + NADH in the cytosol. 4-amino-2-methyl-5-phosphomethylpyrimidine synthetase, encoded by Pseudogracilibacillus_sp._MAG_01__testmultiplegenomes.RAST.CDS.298.
- 4-Amino-2-methyl-5-phosphomethylpyrimidine + ATP → 2-Methyl-4-amino-5-hydroxymethylpyrimidine diphosphate + ADP in the cytosol. phosphomethylpyrimidine kinase (EC 2.7.4.7), encoded by Pseudogracilibacillus_sp._MAG_01__testmultiplegenomes.RAST.CDS.244.
- 2-Methyl-4-amino-5-hydroxymethylpyrimidine diphosphate + 4-Methyl-5-(2-phosphoethyl)-thiazole + H+ → Diphosphate + Thiamin monophosphate in the cytosol. thiamine-phosphate diphosphorylase (EC 2.5.1.3), encoded by Pseudogracilibacillus_sp._MAG_01__testmultiplegenomes.RAST.CDS.201.
- ATP + Thiamin monophosphate → ADP + Thiamine diphosphate in the cytosol. thiamine-phosphate kinase (EC 2.7.4.16), encoded by Pseudogracilibacillus_sp._MAG_01__testmultiplegenomes.RAST.CDS.158.
- 5-amino-1-(5-phospho-D-ribosyl)imidazole + S-Adenosyl-L-methionine → 4-Amino-2-methyl-5-phosphomethylpyrimidine + carbon monoxide + 5-Deoxyadenosine + Formate + 2 H+ + L-methionine in the cytosol. 4-amino-2-methyl-5-phosphomethylpyrimidine synthetase, encoded by Pseudogracilibacillus_sp._MAG_01__testmultiplegenomes.RAST.CDS.298.
- Glycine + H2O + O2 → glyoxylate + Hydrogen peroxide + Ammonium in the cytosol. Glycine oxidase (EC 1.4.3.19, 1.4.3.3), encoded by Pseudogracilibacillus_sp._MAG_01__testmultiplegenomes.RAST.CDS.1010.
- 4-Amino-5-hydroxymethyl-2-methylpyrimidine + ATP → 4-Amino-2-methyl-5-phosphomethylpyrimidine + ADP + H+ in the cytosol. hydroxymethylpyrimidine kinase (ATP) (EC 2.7.1.49), encoded by Pseudogracilibacillus_sp._MAG_01__testmultiplegenomes.RAST.CDS.244.
- ATP + Thiamin → AMP + H+ + Thiamine diphosphate in the cytosol. Thiamin Pyrophosphokinase (Ec 2.7.6.2), no gene assigned.

Genes: Pseudogracilibacillus_sp._MAG_01__testmultiplegenomes.RAST.CDS.298, Pseudogracilibacillus_sp._MAG_01__testmultiplegenomes.RAST.CDS.1010, Pseudogracilibacillus_sp._MAG_01__testmultiplegenomes.RAST.CDS.244, Pseudogracilibacillus_sp._MAG_01__testmultiplegenomes.RAST.CDS.158, Pseudogracilibacillus_sp._MAG_01__testmultiplegenomes.RAST.CDS.201

Subsystem: Thiamine metabolism